TBE6-bin-10_model_KBase_model (celawson87/reverseEcology): Glutathione metabolism
Organism: an organism or community that the file does not name
5 reactions and 10 genes.
The model file names no subsystems; reactions are grouped by the subsystem or pathway that their identifiers have in BiGG, VMH, KEGG or MetaCyc, so a group may be only a fragment of its pathway.

1. trypanothione:hydroperoxide oxidoreductase (rxn12052_c0), EC 1.11.1.15
   TSH + ROOH ⇌ H2O + TSST + ROH  (cytosol_0)
   Genes: TBE6-bin-10.genome.CDS.5356

2. gamma-L-Glutamyl-L-cysteine:glycine ligase (ADP-forming) (rxn00351_c0), EC 6.3.2.3
   ATP + Glycine + gamma-Glutamylcysteine → ADP + Phosphate + GSH + H+  (cytosol_0)
   Genes: TBE6-bin-10.genome.CDS.5217 or TBE6-bin-10.genome.CDS.5218

3. Glutathione:hydrogen-peroxide oxidoreductase (rxn00205_c0), EC 1.11.1.9
   H2O2 + 2 GSH → 2 H2O + Oxidized glutathione  (cytosol_0)
   Genes: ((TBE6-bin-10.genome.CDS.4961)) or ((TBE6-bin-10.genome.CDS.4961))

4. glutathione gamma glutamylaminopeptidase (rxn00350_c0), EC 2.3.2.2, 3.4.19.13
   H2O + GSH ⇌ L-Glutamate + Cys-Gly  (cytosol_0)
   Genes: TBE6-bin-10.genome.CDS.4832 or TBE6-bin-10.genome.CDS.4892 or TBE6-bin-10.genome.CDS.5156

5. L cysteinylglycine dipeptidase (rxn00650_c0), EC 3.4.11.1, 3.4.11.2, 3.4.11.23
   H2O + Cys-Gly ⇌ Glycine + L-Cysteine  (cytosol_0)
   Genes: ((TBE6-bin-10.genome.CDS.4649)) or ((TBE6-bin-10.genome.CDS.2953)) or ((TBE6-bin-10.genome.CDS.4226))